Metabolic pathways - Phenylobacterium zucineum (part 7 of 8)
KEGG pathway pzu01100
Organism: Phenylobacterium zucineum (Prokaryotes > Bacteria > Alphaproteobacteria > Phenylobacterium)
Projected from a reference pathway through KEGG orthologs, so not all of it need apply to this organism.

Further reactions
- dAMP <=> Deoxyadenosine. dAMP + H2O <=> Deoxyadenosine + Orthophosphate (R02088, EC 3.1.3.5, 3.1.3.89). Catalysed by 5'/3'-nucleotidase: surE; 5'-nucleotidase: PHZ_c1374.
- Methanesulfonic acid <=> Sulfite. Methanesulfonic acid + Reduced FMN + Oxygen <=> FMN + Sulfite + H2O + Formaldehyde (R10206, EC 1.14.14.34, 1.14.14.5). Catalysed by FMN reductase: PHZ_c3297.
- L-Methionine <=> L-Methionine S-oxide. L-Methionine + Thioredoxin disulfide + H2O <=> L-Methionine S-oxide + Thioredoxin (R02025, EC 1.8.4.14). Catalysed by L-methionine (R)-S-oxide reductase: PHZ_c2505.
- Cob(I)yrinate a,c diamide <=> Adenosyl cobyrinate a,c diamide. Cob(I)yrinate a,c diamide + ATP <=> Adenosyl cobyrinate a,c diamide + Triphosphate (R05220, EC 2.5.1.17). Catalysed by cob(I)alamin adenosyltransferase: PHZ_c3149.
- Hypoxanthine <=> Adenine. Adenine + H2O <=> Hypoxanthine + Ammonia (R01244, EC 3.5.4.2). Catalysed by adenine deaminase: add (PHZ_c3010).
- IMP <=> Hypoxanthine. IMP + Diphosphate <=> Hypoxanthine + 5-Phospho-alpha-D-ribose 1-diphosphate (R01132, EC 2.4.2.8). Catalysed by hypoxanthine phosphoribosyltransferase: hpt.
- Dimethylallyl diphosphate <=> tRNA containing 6-isopentenyladenosine. Dimethylallyl diphosphate + tRNA adenine <=> Diphosphate + tRNA containing 6-isopentenyladenosine (R01122, EC 2.5.1.75). Catalysed by tRNA dimethylallyltransferase: miaA (PHZ_c0874).
- 3-Methyl-2-oxobutanoic acid <=> L-Valine. L-Valine + H2O + NAD+ <=> 3-Methyl-2-oxobutanoic acid + Ammonia + NADH + H+ (R01434, EC 1.4.1.9). Catalysed by leucine dehydrogenase: PHZ_c0894.
- (S)-3-Methyl-2-oxopentanoic acid <=> L-Isoleucine. L-Isoleucine + NAD+ + H2O <=> (S)-3-Methyl-2-oxopentanoic acid + Ammonia + NADH + H+ (R02196, EC 1.4.1.9). Catalysed by leucine dehydrogenase: PHZ_c0894.
- D-Fructose <=> D-Fructose 6-phosphate. ATP + D-Fructose <=> ADP + D-Fructose 6-phosphate (R00760, EC 2.7.1.4). Catalysed by fructokinase: PHZ_c1305.
- D-Fructose 1-phosphate <=> Glycerone phosphate. D-Fructose 1-phosphate <=> Glycerone phosphate + D-Glyceraldehyde (R02568, EC 4.1.2.13). Catalysed by fructose-bisphosphate aldolase, class II: fbaA.
- D-Mannose <=> D-Mannose 6-phosphate. Protein N(pi)-phospho-L-histidine + D-Mannose <=> Protein histidine + D-Mannose 6-phosphate (R02630, EC 2.7.1.191). Catalysed by mannose PTS system EIIA component: PHZ_c0086.
- alpha-D-Glucose <=> beta-D-Glucose (R01602, EC 5.1.3.3). Catalysed by aldose 1-epimerase: PHZ_c2077.
- beta-D-Glucose <=> beta-D-Glucose 6-phosphate. ATP + beta-D-Glucose <=> ADP + beta-D-Glucose 6-phosphate (R01600, EC 2.7.1.2). Catalysed by glucokinase: glk, PHZ_p0117.
- CTP <=> CMP. CTP + H2O <=> CMP + Diphosphate (R00515, EC 3.6.1.9, 3.6.1.-). Catalysed by nucleoside triphosphate diphosphatase: PHZ_c1596; nucleoside triphosphate pyrophosphatase: PHZ_c0002, PHZ_c2194.
- CMP <=> Cytidine. CMP + H2O <=> Cytidine + Orthophosphate (R00511, EC 3.1.3.5). Catalysed by 5'/3'-nucleotidase: surE.
- CDP <=> CMP. ATP + CMP <=> ADP + CDP (R00512, EC 2.7.4.25). Catalysed by CMP/dCMP kinase: cmk (PHZ_c0189).
- dCTP <=> dUTP. dCTP + H2O <=> dUTP + Ammonia (R02325, EC 3.5.4.13). Catalysed by dCTP deaminase: PHZ_c2935.
- dUDP <=> dUMP. ATP + dUMP <=> ADP + dUDP (R02098, EC 2.7.4.9). Catalysed by dTMP kinase: tmk.
- L-Lysine <=> (3S)-3,6-Diaminohexanoate (R00461, EC 5.4.3.2). Catalysed by lysine 2,3-aminomutase: PHZ_c2669.
- D-Lysine <=> 6-Amino-2-oxohexanoate. D-Lysine + 2-Oxo acid <=> 6-Amino-2-oxohexanoate + D-Amino acid (R02851, EC 2.6.1.21). Catalysed by D-alanine transaminase: PHZ_c1727.
- L-Serine <=> Dehydroalanine. L-Serine <=> Dehydroalanine + H2O (R00590, EC 4.3.1.17). Catalysed by L-serine dehydratase: sdaA.
- L-Serine <=> L-Cysteine. L-Serine + Hydrogen sulfide <=> L-Cysteine + H2O (R00891, EC 4.2.1.22). Catalysed by cystathionine beta-synthase: PHZ_c0071.
- L-Serine <=> 5,10-Methylenetetrahydromethanopterin. L-Serine + 5,6,7,8-Tetrahydromethanopterin <=> 5,10-Methylenetetrahydromethanopterin + Glycine + H2O (R09099, EC 2.1.2.1). Catalysed by glycine hydroxymethyltransferase: glyA.
- N-Acetyl-D-glucosamine <=> N-Acetyl-alpha-D-glucosamine 1-phosphate. N-Acetyl-D-glucosamine + ATP <=> N-Acetyl-alpha-D-glucosamine 1-phosphate + ADP (R08968, EC 2.7.1.162, 2.7.1.-). Catalysed by N-acetylmuramate 1-kinase: PHZ_c0203.
- Chitobiose <=> N-Acetyl-D-glucosamine. Chitobiose + H2O <=> 2 N-Acetyl-D-glucosamine (R00022, EC 3.2.1.52). Catalysed by beta-N-acetylhexosaminidase: PHZ_c1966.
- Uroporphyrinogen I <=> Coproporphyrinogen I. Uroporphyrinogen I <=> Coproporphyrinogen I + 4 CO2 (R04972, EC 4.1.1.37). Catalysed by uroporphyrinogen decarboxylase: hemE.
- Heme <=> Heme O. Heme + H2O + trans,trans-Farnesyl diphosphate <=> Heme O + Diphosphate (R07411, EC 2.5.1.141). Catalysed by heme o synthase: PHZ_c0544.
- Heme O <=> Heme A. Heme O + H2O + 2 Acceptor <=> Heme A + 2 Reduced acceptor (R07412, EC 1.17.99.9). Catalysed by heme a synthase: PHZ_c1654.
- Hydroxyproline <=> L-1-Pyrroline-3-hydroxy-5-carboxylate. Hydroxyproline + NAD+ <=> L-1-Pyrroline-3-hydroxy-5-carboxylate + NADH + H+ (R03291, EC 1.5.1.2). Catalysed by pyrroline-5-carboxylate reductase: proC.
- Hydroxyproline <=> L-1-Pyrroline-3-hydroxy-5-carboxylate. Hydroxyproline + NADP+ <=> L-1-Pyrroline-3-hydroxy-5-carboxylate + NADPH + H+ (R03293, EC 1.5.1.2). Catalysed by pyrroline-5-carboxylate reductase: proC.
- alpha-D-Ribose 1-phosphate <=> D-Ribose 5-phosphate (R01057, EC 5.4.2.2). Catalysed by phosphoglucomutase: PHZ_p0171; phosphomannomutase / phosphoglucomutase: PHZ_c2960.
- UMP <=> UTP. UTP + H2O <=> UMP + Diphosphate (R00662, EC 3.6.1.9, 3.6.1.-). Catalysed by nucleoside triphosphate diphosphatase: PHZ_c1596; nucleoside triphosphate pyrophosphatase: PHZ_c0002, PHZ_c2194.
- UMP <=> Uridine. UMP + H2O <=> Uridine + Orthophosphate (R00963, EC 3.1.3.5). Catalysed by 5'/3'-nucleotidase: surE.
- Riboflavin <=> FMN. FMN + H2O <=> Riboflavin + Orthophosphate (R00548, EC 3.1.3.2). Catalysed by acid phosphatase (class A): phoC (PHZ_c0326).
- Thiamin diphosphate <=> Thiamin monophosphate. Thiamin diphosphate + H2O <=> Thiamin monophosphate + Orthophosphate (R00615, EC 3.6.1.-). Catalysed by ribosome biogenesis GTPase / thiamine phosphate phosphatase: PHZ_c0778.
- Thiamin diphosphate <=> Thiamin triphosphate. Thiamin diphosphate + ADP <=> Thiamin triphosphate + AMP (R11319, EC 2.7.4.3). Catalysed by adenylate kinase: adk.
- Inositol 1-phosphate <=> myo-Inositol. Inositol 1-phosphate + H2O <=> myo-Inositol + Orthophosphate (R01185, EC 3.1.3.25). Catalysed by myo-inositol-1(or 4)-monophosphatase: PHZ_c0518, suhB.
- Triacylated phosphatidyl-myo-inositol dimannoside <=> Triacylated phosphatidyl-myo-inositol trimannoside. GDP-D-mannose + Triacylated phosphatidyl-myo-inositol dimannoside <=> GDP + Triacylated phosphatidyl-myo-inositol trimannoside (R11994, EC 2.4.1.-). Catalysed by alpha-1,6-mannosyltransferase: PHZ_c2675.
- Menaquinone <=> Menaquinol. Menaquinone + H+ + NADH <=> Menaquinol + NAD+ (R02964, EC 1.6.5.2). Catalysed by NAD(P)H dehydrogenase (quinone): PHZ_c2793; NAD(P)H dehydrogenase (quinone): wrbA (PHZ_c0888).
- 2-Polyprenyl-6-methoxyphenol <=> 2-Polyprenyl-6-methoxy-1,4-benzoquinone. 2-Polyprenyl-6-methoxyphenol + Oxygen <=> 2-Polyprenyl-6-methoxy-1,4-benzoquinone + H2O (R08773, EC 1.14.13.-). Catalysed by 2-octaprenyl-6-methoxyphenol hydroxylase: ubiH.
- 2-Polyprenyl-6-methoxy-1,4-benzoquinone <=> 2-Polyprenyl-3-methyl-6-methoxy-1,4-benzoquinone. 2-Polyprenyl-6-methoxy-1,4-benzoquinone + S-Adenosyl-L-methionine <=> 2-Polyprenyl-3-methyl-6-methoxy-1,4-benzoquinone + S-Adenosyl-L-homocysteine (R08774). Catalysed by demethylmenaquinone methyltransferase / 2-methoxy-6-polyprenyl-1,4-benzoquinol methylase: ubiE.
- 2-Polyprenyl-3-methyl-6-methoxy-1,4-benzoquinone <=> 2-Polyprenyl-3-methyl-5-hydroxy-6-methoxy-1,4-benzoquinone. 2-Polyprenyl-3-methyl-6-methoxy-1,4-benzoquinone + Reduced acceptor + Oxygen <=> 2-Polyprenyl-3-methyl-5-hydroxy-6-methoxy-1,4-benzoquinone + Acceptor + H2O (R08775, EC 1.14.13.-). Catalysed by 3-demethoxyubiquinol 3-hydroxylase: PHZ_c2836.
- Links Ubiquinol and Ubiquinone. 2 Ubiquinol + Oxygen + 4 H+ <=> 2 Ubiquinone + 2 H2O + 4 H+ (R11325, EC 7.1.1.7). Catalysed by cytochrome bd ubiquinol oxidase subunit I: cydA (PHZ_c3198); cytochrome bd ubiquinol oxidase subunit II: cydB (PHZ_c3199).
- meso-2,6-Diaminoheptanedioate <=> UDP-N-acetylmuramoyl-L-alanyl-gamma-D-glutamyl-meso-2,6-diaminopimelate. ATP + UDP-N-acetylmuramoyl-L-alanyl-D-glutamate + meso-2,6-Diaminoheptanedioate <=> ADP + Orthophosphate + UDP-N-acetylmuramoyl-L-alanyl-gamma-D-glutamyl-meso-2,6-diaminopimelate (R02788, EC 6.3.2.13). Catalysed by UDP-N-acetylmuramoyl-L-alanyl-D-glutamate--2,6-diaminopimelate ligase: murE (PHZ_c2328).
- UDP-N-acetylmuramoyl-L-alanyl-gamma-D-glutamyl-meso-2,6-diaminopimelate <=> UDP-N-acetylmuramoyl-L-alanyl-D-glutamyl-6-carboxy-L-lysyl-D-alanyl-D-alanine. ATP + UDP-N-acetylmuramoyl-L-alanyl-gamma-D-glutamyl-meso-2,6-diaminopimelate + D-Alanyl-D-alanine <=> ADP + Orthophosphate + UDP-N-acetylmuramoyl-L-alanyl-D-glutamyl-6-carboxy-L-lysyl-D-alanyl-D-alanine (R04617, EC 6.3.2.10). Catalysed by UDP-N-acetylmuramoyl-tripeptide--D-alanyl-D-alanine ligase: murF (PHZ_c2327).
- UDP-N-acetylmuramoyl-L-alanyl-D-glutamyl-6-carboxy-L-lysyl-D-alanyl-D-alanine <=> Undecaprenyl-diphospho-N-acetylmuramoyl-L-alanyl-D-glutamyl-meso-2,6-diaminopimeloyl-D-alanyl-D-alanine. UDP-N-acetylmuramoyl-L-alanyl-D-glutamyl-6-carboxy-L-lysyl-D-alanyl-D-alanine + di-trans,poly-cis-Undecaprenyl phosphate <=> UMP + Undecaprenyl-diphospho-N-acetylmuramoyl-L-alanyl-D-glutamyl-meso-2,6-diaminopimeloyl-D-alanyl-D-alanine (R05630, EC 2.7.8.13). Catalysed by phospho-N-acetylmuramoyl-pentapeptide-transferase: PHZ_c2326.
- Undecaprenyl-diphospho-N-acetylmuramoyl-L-alanyl-D-glutamyl-meso-2,6-diaminopimeloyl-D-alanyl-D-alanine <=> Undecaprenyl-diphospho-N-acetylmuramoyl-(N-acetylglucosamine)-L-alanyl-D-glutamyl-meso-2,6-diaminopimeloyl-D-alanyl-D-alanine. Undecaprenyl-diphospho-N-acetylmuramoyl-L-alanyl-D-glutamyl-meso-2,6-diaminopimeloyl-D-alanyl-D-alanine + UDP-N-acetyl-alpha-D-glucosamine <=> Undecaprenyl-diphospho-N-acetylmuramoyl-(N-acetylglucosamine)-L-alanyl-D-glutamyl-meso-2,6-diaminopimeloyl-D-alanyl-D-alanine + UDP (R05032, EC 2.4.1.227). Catalysed by UDP-N-acetylglucosamine--N-acetylmuramyl-(pentapeptide) pyrophosphoryl-undecaprenol N-acetylglucosamine transferase: murG (PHZ_c2323).
- UDP-glucose <=> D-Glucose 1-phosphate. UDP-glucose + H2O <=> UMP + D-Glucose 1-phosphate (R00287, EC 3.6.1.9). Catalysed by nucleoside triphosphate diphosphatase: PHZ_c1596.
- Sucrose <=> D-Glucose + D-Fructose. Sucrose + H2O <=> D-Fructose + D-Glucose (R00801, EC 3.2.1.20). Catalysed by alpha-glucosidase: PHZ_c3139.
- UDP-glucose <=> alpha,alpha'-Trehalose 6-phosphate. UDP-glucose + alpha-D-Glucose 6-phosphate <=> UDP + alpha,alpha'-Trehalose 6-phosphate (R02737, EC 2.4.1.15). Catalysed by trehalose 6-phosphate synthase: PHZ_c1816, PHZ_c3258.
- alpha,alpha'-Trehalose 6-phosphate <=> alpha,alpha-Trehalose. alpha,alpha'-Trehalose 6-phosphate + H2O <=> alpha,alpha-Trehalose + Orthophosphate (R02778, EC 3.1.3.12). Catalysed by trehalose 6-phosphate phosphatase: PHZ_c3257.
- Cellobiose <=> D-Glucose. Cellobiose + H2O <=> 2 D-Glucose (R00306, EC 3.2.1.21). Catalysed by beta-glucosidase: celD, PHZ_c2929; beta-glucosidase: PHZ_c2076.
- Cellodextrin <=> Cellobiose. Cellodextrin + (n-2) H2O <=> (n-2) D-Glucose + Cellobiose (R02887, EC 3.2.1.21). Catalysed by beta-glucosidase: celD, PHZ_c2929; beta-glucosidase: PHZ_c2076.
- beta-D-Glucoside <=> D-Glucose. beta-D-Glucoside + H2O <=> D-Glucose + ROH (R03527, EC 3.2.1.21). Catalysed by beta-glucosidase: celD, PHZ_c2929; beta-glucosidase: PHZ_c2076.
- D-Glucuronolactone <=> D-Glucarate. D-Glucuronolactone + NAD+ + 2 H2O <=> D-Glucarate + NADH + H+ (R02957, EC 1.2.1.3). Catalysed by aldehyde dehydrogenase (NAD+): aldA, PHZ_c2846.
- 2,5-Dioxopentanoate <=> 2-Oxoglutarate. 2,5-Dioxopentanoate + NAD+ + H2O <=> 2-Oxoglutarate + NADH + H+ (R11768, EC 1.2.1.-). Catalysed by alpha-ketoglutaric semialdehyde dehydrogenase: aldA.
- O-Succinyl-L-homoserine <=> L-Homocysteine. O-Succinyl-L-homoserine + Hydrogen sulfide <=> L-Homocysteine + Succinate (R01288, EC 2.5.1.-). Catalysed by O-succinylhomoserine sulfhydrylase: PHZ_c2936.
- Indole-3-acetaldehyde <=> Indole-3-acetate. Indole-3-acetaldehyde + NAD+ + H2O <=> Indole-3-acetate + NADH + H+ (R02678, EC 1.2.1.3). Catalysed by aldehyde dehydrogenase (NAD+): aldA, PHZ_c2846.
- (Indol-3-yl)acetamide <=> Indole-3-acetate. (Indol-3-yl)acetamide + H2O <=> Indole-3-acetate + Ammonia (R03096, EC 3.5.1.4). Catalysed by amidase: PHZ_c1200, PHZ_c2274, PHZ_c2497, PHZ_c2673.
- 3-Hydroxyanthranilate <=> Cinnavalininate. 2 3-Hydroxyanthranilate + 4 Oxygen <=> Cinnavalininate + 2 Superoxide + 2 Hydrogen peroxide + 2 H+ (R02670, EC 1.11.1.21). Catalysed by catalase-peroxidase: katG.
- Nicotinate D-ribonucleotide <=> Nicotinate. Nicotinate D-ribonucleotide + Diphosphate + ADP + Orthophosphate <=> Nicotinate + 5-Phospho-alpha-D-ribose 1-diphosphate + ATP + H2O + H+ (R01724, EC 6.3.4.21). Catalysed by nicotinate phosphoribosyltransferase: PHZ_c0648, pncB (PHZ_c3227).
- Nicotinate <=> Nicotinamide. Nicotinamide + H2O <=> Nicotinate + Ammonia (R01268, EC 3.5.1.19). Catalysed by nicotinamidase/pyrazinamidase: PHZ_c0647.
- Nicotinate D-ribonucleotide <=> Deamino-NAD+. Deamino-NAD+ + H2O <=> AMP + Nicotinate D-ribonucleotide (R03004, EC 3.6.1.22, 3.6.1.9). Catalysed by NAD+ diphosphatase: PHZ_c0363; nucleoside triphosphate diphosphatase: PHZ_c1596.
- Nicotinate D-ribonucleotide <=> Nicotinate D-ribonucleoside. Nicotinate D-ribonucleotide + H2O <=> Nicotinate D-ribonucleoside + Orthophosphate (R03346, EC 3.1.3.5). Catalysed by 5'/3'-nucleotidase: surE.
- NAD+ <=> NADP+. ATP + NAD+ <=> ADP + NADP+ (R00104, EC 2.7.1.23). Catalysed by NAD+ kinase: PHZ_c1180.
- NAD+ <=> Nicotinamide. NAD+ + Histone N6-acetyl-L-lysine + H2O <=> Nicotinamide + Histone-L-lysine + O-Acetyl-ADP-ribose + H+ (R10633, EC 2.3.1.286). Catalysed by NAD-dependent protein deacetylase/lipoamidase: PHZ_c3396.
- NAD+ <=> Nicotinamide. NAD+ + Protein N6-acetyl-L-lysine + H2O <=> Nicotinamide + Protein lysine + O-Acetyl-ADP-ribose + H+ (R10634, EC 2.3.1.286). Catalysed by NAD-dependent protein deacetylase/lipoamidase: PHZ_c3396.
- NAD+ <=> NADP+. NADPH + NAD+ + H+ <=> NADP+ + NADH + H+ (R13176, EC 7.1.1.1). Catalysed by proton-translocating NAD(P)+ transhydrogenase subunit alpha: pntAB (PHZ_c3102), pntA (PHZ_c3103); proton-translocating NAD(P)+ transhydrogenase subunit beta: pntB (PHZ_c3101).
- dGDP <=> dGTP. dGTP + Pyruvate <=> dGDP + Phosphoenolpyruvate (R01858, EC 2.7.1.40). Catalysed by pyruvate kinase: pyk.
- dGDP <=> dGMP. ATP + dGMP <=> ADP + dGDP (R02090, EC 2.7.4.8). Catalysed by guanylate kinase: gmk.
- dCDP <=> dCMP. ATP + dCMP <=> ADP + dCDP (R01665, EC 2.7.4.25). Catalysed by CMP/dCMP kinase: cmk.
- 4-Methyl-2-oxopentanoate <=> L-Leucine. L-Leucine + H2O + NAD+ <=> 4-Methyl-2-oxopentanoate + Ammonia + NADH + H+ (R01088, EC 1.4.1.9). Catalysed by leucine dehydrogenase: PHZ_c0894.
- L-Alanine <=> Pyruvate. L-Alanine + NAD+ + H2O <=> Pyruvate + Ammonia + NADH + H+ (R00396, EC 1.4.1.1). Catalysed by alanine dehydrogenase: PHZ_c0271.
- L-Alanine <=> D-Alanine (R00401, EC 5.1.1.1). Catalysed by alanine racemase: alr (PHZ_c0061).
- Formyl-CoA + Oxalate <=> Oxalyl-CoA + Formate. Formyl-CoA + Oxalate <=> Formate + Oxalyl-CoA (R07290, EC 2.8.3.16). Catalysed by formyl-CoA transferase: PHZ_c0312.
- 4-Guanidinobutanamide <=> 4-Guanidinobutanoate. 4-Guanidinobutanamide + H2O <=> 4-Guanidinobutanoate + Ammonia (R03180, EC 3.5.1.4). Catalysed by amidase: PHZ_c1200, PHZ_c2274, PHZ_c2497, PHZ_c2673.
- D-Arginine <=> 5-Guanidino-2-oxopentanoate. D-Arginine + 2-Oxo acid <=> 5-Guanidino-2-oxopentanoate + D-Amino acid (R02924, EC 2.6.1.21). Catalysed by D-alanine transaminase: PHZ_c1727.
- L-Arginine <=> Octopine. Octopine + H2O + Acceptor <=> L-Arginine + Pyruvate + Reduced acceptor (R12707). Catalysed by octopine oxidase subunit A: soxA (PHZ_c2375).
- Indole <=> L-Tryptophan. L-Serine + Indole <=> L-Tryptophan + H2O (R00674, EC 4.2.1.20). Catalysed by tryptophan synthase alpha chain: trpA; tryptophan synthase beta chain: trpB.
- Pyridoxal phosphate <=> Pyridoxamine phosphate. Pyridoxamine phosphate + H2O + Oxygen <=> Pyridoxal phosphate + Ammonia + Hydrogen peroxide (R00277, EC 1.4.3.5). Catalysed by pyridoxamine 5'-phosphate oxidase: pdxH.
- Pyridoxamine phosphate <=> Pyridoxamine. ATP + Pyridoxamine <=> ADP + Pyridoxamine phosphate (R02493, EC 2.7.1.35). Catalysed by pyridoxine kinase: pdxK.
- D-Gluconic acid <=> D-Glucono-1,5-lactone. D-Glucono-1,5-lactone + H2O <=> D-Gluconic acid (R01519, EC 3.1.1.17). Catalysed by gluconolactonase: PHZ_c0815, PHZ_c2847.
- D-Glucono-1,5-lactone <=> D-Glucose. D-Glucose + Ubiquinone <=> D-Glucono-1,5-lactone + Ubiquinol (R06620, EC 1.1.5.2). Catalysed by quinoprotein glucose dehydrogenase: PHZ_c1591.
- 2-Dehydro-3-deoxy-D-gluconate <=> (4S)-4,6-Dihydroxy-2,5-dioxohexanoate. 2-Dehydro-3-deoxy-D-gluconate + NAD+ <=> (4S)-4,6-Dihydroxy-2,5-dioxohexanoate + NADH + H+ (R01542, EC 1.1.1.127). Catalysed by 2-dehydro-3-deoxy-D-gluconate 5-dehydrogenase: kduD (PHZ_c2450).
- O-Phospho-L-serine <=> L-Cysteine. O-Phospho-L-serine + Hydrogen sulfide <=> L-Cysteine + Orthophosphate (R07274, EC 2.5.1.47). Catalysed by cysteine synthase: cysB, cysK.
- Thymine <=> Thymidine. Thymidine + Orthophosphate <=> Thymine + 2-Deoxy-D-ribose 1-phosphate (R01570, EC 2.4.2.4). Catalysed by thymidine phosphorylase: PHZ_c0461, deoA (PHZ_p0142).
- dTTP <=> dTMP. dTTP + H2O <=> dTMP + Diphosphate (R11323, EC 3.6.1.9, 3.6.1.-). Catalysed by nucleoside triphosphate diphosphatase: PHZ_c1596; nucleoside triphosphate pyrophosphatase: PHZ_c0002, PHZ_c2194.
- Thymidine <=> dTMP. dTMP + H2O <=> Thymidine + Orthophosphate (R01569, EC 3.1.3.5, 3.1.3.89). Catalysed by 5'/3'-nucleotidase: surE; 5'-nucleotidase: PHZ_c1374.
- 7,8-Diaminononanoate <=> 8-Amino-7-(carboxyamino)nonanoate. 7,8-Diaminononanoate + CO2 <=> 8-Amino-7-(carboxyamino)nonanoate (R12933, EC 6.3.3.3). Catalysed by dethiobiotin synthetase: bioD.
- Pimeloyl-CoA <=> 6-Carboxyhex-2-enoyl-CoA. Pimeloyl-CoA + NAD+ <=> 6-Carboxyhex-2-enoyl-CoA + NADH + H+ (R05311, EC 1.3.1.62). Catalysed by pimeloyl-CoA dehydrogenase large subunit: PHZ_c2336; pimeloyl-CoA dehydrogenase small subunit: PHZ_c2335.
- 3-Hydroxypimeloyl-CoA <=> 3-Oxopimeloyl-CoA. 3-Hydroxypimeloyl-CoA + NAD+ <=> 3-Oxopimeloyl-CoA + NADH + H+ (R05305, EC 1.1.1.35). Catalysed by 3-hydroxyacyl-CoA dehydrogenase: PHZ_c3217.
- Biotin <=> Biotinyl-5'-AMP. ATP + Biotin <=> Diphosphate + Biotinyl-5'-AMP (R01074, EC 6.3.4.15). Catalysed by BirA family transcriptional regulator, biotin operon repressor / biotin---[acetyl-CoA-carboxylase] ligase: PHZ_c1790.
- Biotinyl-5'-AMP <=> Holo-[carboxylase]. Biotinyl-5'-AMP + Apo-[carboxylase] <=> AMP + Holo-[carboxylase] (R05145, EC 6.3.4.15). Catalysed by BirA family transcriptional regulator, biotin operon repressor / biotin---[acetyl-CoA-carboxylase] ligase: PHZ_c1790.
- (S)-Allantoin <=> (R)(-)-Allantoin (R03925, EC 5.1.99.3). Catalysed by allantoin racemase: PHZ_c2409, PHZ_c2439.
- HCO3- <=> CO2. HCO3- + H+ <=> CO2 + H2O (R10092, EC 4.2.1.1). Catalysed by carbonic anhydrase: PHZ_c0315.
- Maltose <=> D-Glucose. Maltose + H2O <=> 2 D-Glucose (R00028, EC 3.2.1.20). Catalysed by alpha-glucosidase: PHZ_c3139.
- Tetrahydrobiopterin <=> 4a-Hydroxytetrahydrobiopterin. L-Phenylalanine + Tetrahydrobiopterin + Oxygen <=> L-Tyrosine + 4a-Hydroxytetrahydrobiopterin (R07211, EC 1.14.16.1). Catalysed by phenylalanine-4-hydroxylase: phhA.
- 4a-Hydroxytetrahydrobiopterin <=> Dihydrobiopterin. 4a-Hydroxytetrahydrobiopterin <=> Dihydrobiopterin + H2O (R04734, EC 4.2.1.96). Catalysed by 4a-hydroxytetrahydrobiopterin dehydratase: PHZ_c0077.
- Tetrahydrobiopterin <=> 7,8-Dihydrobiopterin. Tetrahydrobiopterin + NADP+ <=> 7,8-Dihydrobiopterin + NADPH + H+ (R11765, EC 1.5.1.3). Catalysed by dihydrofolate reductase: folA.
- Naringenin <=> Naringenin 7-O-beta-D-glucoside. Naringenin 7-O-beta-D-glucoside + H2O <=> Naringenin + beta-D-Glucose (R13081, EC 3.2.1.21). Catalysed by beta-glucosidase: celD, PHZ_c2929; beta-glucosidase: PHZ_c2076.
- Ectoine <=> 5-Hydroxyectoine. Ectoine + 2-Oxoglutarate + Oxygen <=> 5-Hydroxyectoine + Succinate + CO2 (R08050, EC 1.14.11.55). Catalysed by ectoine hydroxylase: PHZ_c1338.
- (S)-4-Hydroxymandelonitrile <=> Dhurrin. Dhurrin + H2O <=> (S)-4-Hydroxymandelonitrile + beta-D-Glucose (R10035, EC 3.2.1.21). Catalysed by beta-glucosidase: celD, PHZ_c2929; beta-glucosidase: PHZ_c2076.
- 3-Dehydrosphinganine <=> Oxidized ceramide. 3-Dehydrosphinganine + Acyl-CoA <=> Oxidized ceramide + CoA (R13552, EC 2.3.1.-). Catalysed by bacterial ceramide synthase: PHZ_c2061.
- Sphinganine 1-phosphate <=> Ethanolamine phosphate. Sphinganine 1-phosphate <=> Ethanolamine phosphate + Hexadecanal (R02464, EC 4.1.2.27). Catalysed by sphinganine-1-phosphate aldolase: PHZ_c2240.
- Reduced FMN <=> FMN. Reduced FMN + NADP+ <=> FMN + NADPH + H+ (R05706, EC 1.5.1.38). Catalysed by FMN reductase: PHZ_c3297.
- Reduced FMN <=> Prenylated FMNH2. Dimethylallyl phosphate + Reduced FMN <=> Prenylated FMNH2 + Orthophosphate (R11225, EC 2.5.1.129). Catalysed by flavin prenyltransferase: ubiX.
- S-(Hydroxymethyl)glutathione <=> S-Formylglutathione. S-(Hydroxymethyl)glutathione + NAD+ <=> S-Formylglutathione + NADH + H+ (R06983, EC 1.1.1.284). Catalysed by S-(hydroxymethyl)glutathione dehydrogenase / alcohol dehydrogenase: adhI, PHZ_c2025.
- S-Formylglutathione <=> Formate. S-Formylglutathione + H2O <=> Formate + Glutathione (R00527, EC 3.1.2.12). Catalysed by S-formylglutathione hydrolase: PHZ_c2024.
- Molybdoenzyme molybdenum cofactor <=> Guanylyl molybdenum cofactor. Molybdoenzyme molybdenum cofactor + GTP <=> Guanylyl molybdenum cofactor + Diphosphate (R11581, EC 2.7.7.77). Catalysed by molybdenum cofactor guanylyltransferase: mobA (PHZ_c0702).
- Molybdoenzyme molybdenum cofactor <=> Cytidylyl molybdenum cofactor. Molybdoenzyme molybdenum cofactor + CTP <=> Cytidylyl molybdenum cofactor + Diphosphate (R11582, EC 2.7.7.76). Catalysed by molybdenum cofactor cytidylyltransferase: PHZ_c0281.
- 5-Oxoproline <=> L-Glutamate. ATP + 5-Oxoproline + 2 H2O <=> ADP + Orthophosphate + L-Glutamate (R00251, EC 3.5.2.9). Catalysed by 5-oxoprolinase (ATP-hydrolysing): PHZ_c0802.
- Propanoate <=> Propanoyl-CoA. ATP + Propanoate + CoA <=> AMP + Diphosphate + Propanoyl-CoA (R00925, EC 6.2.1.1). Catalysed by acetyl-CoA synthetase: PHZ_c2824, acs.
- Propanoate <=> Propanoyl phosphate. ATP + Propanoate <=> ADP + Propanoyl phosphate (R01353, EC 2.7.2.1). Catalysed by acetate kinase: PHZ_p0080, ackA.
- D-Tagatose 6-phosphate <=> D-Tagatose 1,6-bisphosphate. D-Tagatose 6-phosphate + ATP <=> D-Tagatose 1,6-bisphosphate + ADP (R03236, EC 2.7.1.11). Catalysed by 6-phosphofructokinase 2: PHZ_c0451.
- D-Tagatose 6-phosphate <=> D-Tagatose 1,6-bisphosphate. CTP + D-Tagatose 6-phosphate <=> CDP + D-Tagatose 1,6-bisphosphate (R03237, EC 2.7.1.11). Catalysed by 6-phosphofructokinase 2: PHZ_c0451.
- D-Tagatose 6-phosphate <=> D-Tagatose 1,6-bisphosphate. UTP + D-Tagatose 6-phosphate <=> UDP + D-Tagatose 1,6-bisphosphate (R03238, EC 2.7.1.11). Catalysed by 6-phosphofructokinase 2: PHZ_c0451.
- D-Tagatose 6-phosphate <=> D-Tagatose 1,6-bisphosphate. ITP + D-Tagatose 6-phosphate <=> IDP + D-Tagatose 1,6-bisphosphate (R03239, EC 2.7.1.11). Catalysed by 6-phosphofructokinase 2: PHZ_c0451.
- myo-Inositol 4-phosphate <=> myo-Inositol. myo-Inositol 4-phosphate + H2O <=> myo-Inositol + Orthophosphate (R01186, EC 3.1.3.25). Catalysed by myo-inositol-1(or 4)-monophosphatase: PHZ_c0518, suhB.
- Agmatine <=> N-Carbamoylputrescine. Agmatine + H2O <=> N-Carbamoylputrescine + Ammonia (R01416, EC 3.5.3.12). Catalysed by agmatine deiminase: PHZ_c0324.
- N-Carbamoylputrescine <=> Putrescine. N-Carbamoylputrescine + H2O <=> Putrescine + CO2 + Ammonia (R01152, EC 3.5.1.53). Catalysed by N-carbamoylputrescine amidase: PHZ_c0325.
- 4-Aminobutyraldehyde <=> 4-Aminobutanoate. 4-Aminobutyraldehyde + NADP+ + H2O <=> 4-Aminobutanoate + NADPH + H+ (R01986, EC 1.2.1.3). Catalysed by aldehyde dehydrogenase (NAD+): aldA, PHZ_c2846.
- 4-Aminobutyraldehyde <=> 4-Aminobutanoate. 4-Aminobutyraldehyde + NAD+ + H2O <=> 4-Aminobutanoate + NADH + H+ (R02549, EC 1.2.1.3). Catalysed by aldehyde dehydrogenase (NAD+): aldA, PHZ_c2846.
- 3,4-Dihydroxymandelaldehyde <=> 3,4-Dihydroxyphenylethyleneglycol. 3,4-Dihydroxyphenylethyleneglycol + NAD+ <=> 3,4-Dihydroxymandelaldehyde + NADH + H+ (R04880, EC 1.1.1.1). Catalysed by S-(hydroxymethyl)glutathione dehydrogenase / alcohol dehydrogenase: adhI, PHZ_c2025; alcohol dehydrogenase, propanol-preferring: PHZ_c2794.
- Creatinine <=> Creatine. Creatinine + H2O <=> Creatine (R01884, EC 3.5.2.10). Catalysed by creatinine amidohydrolase: cre (PHZ_c3411).
- N-Methylhydantoin <=> N-Carbamoylsarcosine. ATP + N-Methylhydantoin + 2 H2O <=> ADP + Orthophosphate + N-Carbamoylsarcosine (R03187, EC 3.5.2.14). Catalysed by N-methylhydantoinase A: PHZ_c2371, PHZ_c2437; N-methylhydantoinase B: PHZ_c2370, PHZ_c2436.
- L-Glutamate 5-semialdehyde <=> L-Glutamate. L-Glutamate 5-semialdehyde + NAD+ + H2O <=> L-Glutamate + NADH + H+ (R00245, EC 1.2.1.88). Catalysed by RHH-type transcriptional regulator, proline utilization regulon repressor / proline dehydrogenase / delta 1-pyrroline-5-carboxylate dehydrogenase: putA.
- 3'-Phosphoadenylyl sulfate <=> Adenylyl sulfate. 3'-Phosphoadenylyl sulfate + H2O <=> Adenylyl sulfate + Orthophosphate (R00508, EC 3.1.3.7). Catalysed by 3'(2'), 5'-bisphosphate nucleotidase: cysQ (PHZ_c0294).
- UDP-L-arabinose <=> UDP-L-arabinofuranose (R09009, EC 5.4.99.9). Catalysed by UDP-galactopyranose mutase: PHZ_c2068.
- sn-Glycerol 3-phosphate <=> Glycerone phosphate. sn-Glycerol 3-phosphate + NAD+ <=> Glycerone phosphate + NADH + H+ (R00842, EC 1.1.1.94). Catalysed by glycerol-3-phosphate dehydrogenase (NAD(P)+): gpsA (PHZ_c3407).
- sn-Glycerol 3-phosphate <=> Glycerone phosphate. sn-Glycerol 3-phosphate + NADP+ <=> Glycerone phosphate + NADPH + H+ (R00844, EC 1.1.1.94). Catalysed by glycerol-3-phosphate dehydrogenase (NAD(P)+): gpsA.
- sn-Glycerol 3-phosphate <=> Glycerol. ATP + Glycerol <=> ADP + sn-Glycerol 3-phosphate (R00847, EC 2.7.1.30). Catalysed by glycerol kinase: glpK (PHZ_c1182).
- sn-Glycerol 3-phosphate <=> 1-Acyl-sn-glycerol 3-phosphate. Acyl phosphate + sn-Glycerol 3-phosphate <=> 1-Acyl-sn-glycerol 3-phosphate + Orthophosphate (R12241, EC 2.3.1.275). Catalysed by acyl phosphate:glycerol-3-phosphate acyltransferase: PHZ_c1319.
- 5-Dehydro-4-deoxy-D-glucuronate <=> (4S)-4,6-Dihydroxy-2,5-dioxohexanoate (R04383, EC 5.3.1.17). Catalysed by 4-deoxy-L-threo-5-hexosulose-uronate ketol-isomerase: kduI (PHZ_c2451).
- CDP-diacylglycerol <=> Phosphatidylglycerophosphate. CDP-diacylglycerol + sn-Glycerol 3-phosphate <=> CMP + Phosphatidylglycerophosphate (R01801, EC 2.7.8.5). Catalysed by CDP-diacylglycerol---glycerol-3-phosphate 3-phosphatidyltransferase: PHZ_c0600.
- CDP-diacylglycerol + Phosphatidylglycerol <=> Cardiolipin. Phosphatidylglycerol + CDP-diacylglycerol <=> Cardiolipin + CMP (R02030, EC 2.7.8.41). Catalysed by cardiolipin synthase (CMP-forming): PHZ_c0600.
- D-Glucose 6-phosphate <=> D-Glucose. ATP + D-Glucose <=> ADP + D-Glucose 6-phosphate (R00299, EC 2.7.1.2). Catalysed by glucokinase: glk, PHZ_p0117.
- D-Glucose 6-phosphate <=> D-Fructose 6-phosphate (R00771, EC 5.3.1.9). Catalysed by glucose-6-phosphate isomerase: pgi.
- D-Glucose 6-phosphate <=> 1D-myo-Inositol 3-phosphate (R07324, EC 5.5.1.4). Catalysed by myo-inositol-1-phosphate synthase: PHZ_c2090.
- D-Ornithine <=> 5-Amino-2-oxopentanoic acid. D-Ornithine + 2-Oxo acid <=> 5-Amino-2-oxopentanoic acid + D-Amino acid (R02459, EC 2.6.1.21). Catalysed by D-alanine transaminase: PHZ_c1727.
